One subsystem of ecModel_batch (SysBioChalmers/EnzymeConstrained_humanModels), a genome-scale metabolic model of Homo sapiens: 10 reactions.

1. Metabolism (Formation/Degradation) of HisCysCys
   2 H2O + Histidyl-Cystyl-Cysteine => 2 cysteine + histidine  (cytosol)

2. Metabolism (Formation/Degradation) of HisCysCys (reversible)
   2 cysteine + histidine => 2 H2O + Histidyl-Cystyl-Cysteine  (cytosol)

3. Metabolism (Formation/Degradation) of MetHisLys (reversible)
   histidine + lysine + methionine => 2 H2O + Methionyl-Histidyl-Lysine  (cytosol)

4. Metabolism (Formation/Degradation) of MetHisLys
   2 H2O + Methionyl-Histidyl-Lysine => histidine + lysine + methionine  (cytosol)

5. Metabolism (Formation/Degradation) of ProLysPro (reversible)
   lysine + 2 proline => 2 H2O + Prolyl-Lysyl-Proline  (cytosol)

6. Metabolism (Formation/Degradation) of ProLysPro
   2 H2O + Prolyl-Lysyl-Proline => lysine + 2 proline  (cytosol)

7. Metabolism (Formation/Degradation) of ProProArg (reversible)
   arginine + 2 proline => 2 H2O + Prolyl-Prolyl-Arginine  (cytosol)

8. Metabolism (Formation/Degradation) of ProProArg
   2 H2O + Prolyl-Prolyl-Arginine => arginine + 2 proline  (cytosol)

9. Metabolism (Formation/Degradation) of TrpIleTrp
   2 H2O + Tryptophanyl-Isoleucyl-Tryptophan => isoleucine + 2 tryptophan  (cytosol)

10. Metabolism (Formation/Degradation) of TrpIleTrp (reversible)
   isoleucine + 2 tryptophan => 2 H2O + Tryptophanyl-Isoleucyl-Tryptophan  (cytosol)

Subsystem: Peptide metabolism